Degradation of aromatic compounds - Brucella abortus S19
KEGG pathway bmc01220
Organism: Brucella abortus S19 (Prokaryotes > Bacteria > Alphaproteobacteria > Brucella)
Projected from a reference pathway through KEGG orthologs, so not all of it need apply to this organism.
Class: Pathway map

Microorganisms are known to be capable of degrading diverse chemical substances including man-made chemicals in the environment that are mostly aromatic compounds. This diagram illustrates combination patterns of reaction modules for biodegradation of aromatic compounds, consisting of three main types of ring dihydroxylation modules, followed by meta- or ortho-cleavage modules, together with an optional preprocessing module for converting methyl group to carboxyl group on the aromatic ring.

Reactions
  Catechol => 2-Hydroxymuconate semialdehyde. Catechol + Oxygen <=> 2-Hydroxymuconate semialdehyde (R00816, EC 1.13.11.2). Catalysed by catechol 2,3-dioxygenase: BAbS19_I08080.
  4-Methylcatechol => 2-Hydroxy-5-methyl-cis,cis-muconic semialdehyde. 4-Methylcatechol + Oxygen <=> 2-Hydroxy-5-methyl-cis,cis-muconic semialdehyde (R05295, EC 1.13.11.2). Catalysed by catechol 2,3-dioxygenase: BAbS19_I08080.
  trans-Cinnamate => cis-3-(3-Carboxyethenyl)-3,5-cyclohexadiene-1,2-diol. trans-Cinnamate + Oxygen + NADH + H+ <=> cis-3-(3-Carboxyethenyl)-3,5-cyclohexadiene-1,2-diol + NAD+ (R06783, EC 1.14.12.19). Catalysed by 3-phenylpropionate/trans-cinnamate dioxygenase ferredoxin reductase component: BAbS19_II04810.
  2-Hydroxy-5-carboxymethylmuconate semialdehyde => 5-Carboxymethyl-2-hydroxymuconate. 2-Hydroxy-5-carboxymethylmuconate semialdehyde + NAD+ + H2O <=> 5-Carboxymethyl-2-hydroxymuconate + NADH + H+ (R04418, EC 1.2.1.60). Catalysed by 5-carboxymethyl-2-hydroxymuconic-semialdehyde dehydrogenase: BAbS19_II10440.
  5-Carboxymethyl-2-hydroxymuconate <=> 5-Carboxy-2-oxohept-3-enedioate (R04379, EC 5.3.3.10). Catalysed by 5-carboxymethyl-2-hydroxymuconate isomerase: BAbS19_II10450.
  2-Oxo-2,3-dihydrofuran-5-acetate => 3-Oxoadipate. 2-Oxo-2,3-dihydrofuran-5-acetate + H2O <=> 3-Oxoadipate (R02991, EC 3.1.1.24). Catalysed by 3-oxoadipate enol-lactonase: BAbS19_II05600.
  3,4-Dihydroxybenzoate => 3-Carboxy-cis,cis-muconate. 3,4-Dihydroxybenzoate + Oxygen <=> 3-Carboxy-cis,cis-muconate (R01631, EC 1.13.11.3). Catalysed by protocatechuate 3,4-dioxygenase, alpha subunit: BAbS19_II05570; protocatechuate 3,4-dioxygenase, beta subunit: BAbS19_II05580.
  3-Carboxy-cis,cis-muconate => 2-Carboxy-2,5-dihydro-5-oxofuran-2-acetate. 2-Carboxy-2,5-dihydro-5-oxofuran-2-acetate <=> 3-Carboxy-cis,cis-muconate (R03307, EC 5.5.1.2). Catalysed by 3-carboxy-cis,cis-muconate cycloisomerase: BAbS19_II05560.
  2-Carboxy-2,5-dihydro-5-oxofuran-2-acetate => 2-Oxo-2,3-dihydrofuran-5-acetate. 2-Carboxy-2,5-dihydro-5-oxofuran-2-acetate <=> 2-Oxo-2,3-dihydrofuran-5-acetate + CO2 (R03470, EC 4.1.1.44). Catalysed by 4-carboxymuconolactone decarboxylase: BAbS19_II05590.
  4-Hydroxybenzoate => 3,4-Dihydroxybenzoate. 4-Hydroxybenzoate + Oxygen + NADPH + H+ <=> 3,4-Dihydroxybenzoate + NADP+ + H2O (R01298, EC 1.14.13.2). Catalysed by p-hydroxybenzoate 3-monooxygenase: BAbS19_II05620.
  2,3-Dihydroxytoluene => 2-Hydroxy-6-keto-2,4-heptadienoate. 2,3-Dihydroxytoluene + Oxygen <=> 2-Hydroxy-6-keto-2,4-heptadienoate (R04089, EC 1.13.11.2). Catalysed by catechol 2,3-dioxygenase: BAbS19_I08080.
  Phenol => 4-Hydroxybenzoate. 4-Hydroxybenzoate <=> Phenol + CO2 (R01238, EC 4.1.1.61). Catalysed by flavin prenyltransferase: BAbS19_II08390.
  3-Vinylcatechol => 2-Hydroxy-6-oxoocta-2,4,7-trienoate. 3-Vinylcatechol + Oxygen <=> 2-Hydroxy-6-oxoocta-2,4,7-trienoate (R05404, EC 1.13.11.2). Catalysed by catechol 2,3-dioxygenase: BAbS19_I08080.
  Phenylpropanoate => cis-3-(Carboxy-ethyl)-3,5-cyclo-hexadiene-1,2-diol. Phenylpropanoate + Oxygen + NADH + H+ <=> cis-3-(Carboxy-ethyl)-3,5-cyclo-hexadiene-1,2-diol + NAD+ (R06782, EC 1.14.12.19). Catalysed by 3-phenylpropionate/trans-cinnamate dioxygenase ferredoxin reductase component: BAbS19_II04810.
  1-Hydroxymethylnaphthalene => 1-Naphthaldehyde. 1-Hydroxymethylnaphthalene + NAD+ <=> 1-Naphthaldehyde + NADH + H+ (R06917, EC 1.1.1.1). Catalysed by S-(hydroxymethyl)glutathione dehydrogenase / alcohol dehydrogenase: BAbS19_I01220; alcohol dehydrogenase, propanol-preferring: BAbS19_I01920.
  (2-Naphthyl)methanol => 2-Naphthaldehyde. (2-Naphthyl)methanol + NAD+ <=> 2-Naphthaldehyde + NADH + H+ (R06927, EC 1.1.1.1). Catalysed by S-(hydroxymethyl)glutathione dehydrogenase / alcohol dehydrogenase: BAbS19_I01220; alcohol dehydrogenase, propanol-preferring: BAbS19_I01920.
